Chlorocyclohexane and chlorobenzene degradation in Pseudomonas aeruginosa
Subsystem of Pseudomonas_aeruginosa_F63912_SEED_model (liaochen1988/Source_code_for_Pseudomonas_Metabolomics_Paper), a genome-scale metabolic model of Pseudomonas aeruginosa. It holds 6 reactions and 5 genes.
The model file names no subsystems; reactions are grouped by the subsystem or pathway that their identifiers have in BiGG, VMH, KEGG or MetaCyc, so a group may be only a fragment of its pathway.

1. catechol:oxygen 1,2-oxidoreductase (rxn04648_c0), EC 1.13.11.1
   O2 + 3,4,6-Trichlorocatechol <-> 2 H+ + 2,3,5-Trichloro-cis,cis-muconate  (cytosol_0)
   Genes: fig|287.6618.peg.2731

2. cis 2 Chloro 4 carboxymethylenebut 2 en 1 4 olide cis trans isomerase (rxn03142_c0), EC 5.2.1.10
   cis-2-Chlorodienelactone <-> trans-2-Chlorodienelactone  (cytosol_0)
   Genes: fig|287.6618.peg.2766 or fig|287.6618.peg.3361

3. 2,4-dichlorophenol,NADPH:oxygen oxidoreductase(6-hydroxylating) (rxn02807_c0), EC 1.14.13.20
   NADPH + O2 + H+ + 2,4-Dichlorophenol <-> H2O + NADP + 3,5-Dichlorocatechol  (cytosol_0)
   Genes: fig|287.6618.peg.3864 or fig|287.6618.peg.3265

4. 4 chlorophenol NADPH oxygen oxidoreductase 6 hydroxylating (rxn03741_c0), EC 1.14.13.-, 1.14.13.20, 1.14.13.7
   NADPH + O2 + H+ + p-Chlorophenol <-> H2O + NADP + 4-Chlorocatechol  (cytosol_0)
   Genes: fig|287.6618.peg.3864 or fig|287.6618.peg.3265

5. rxn02969 (rxn02969_c0), EC 1.13.11.1
   O2 + 4-Chlorocatechol <-> 2 H+ + 3-Chloro-cis,cis-muconate  (cytosol_0)
   Genes: fig|287.6618.peg.2731

6. catechol:oxygen 1,2-oxidoreductase (rxn04654_c0), EC 1.13.11.1
   O2 + 3-Chlorocatechol <-> 2 H+ + 2-Chloro-cis,cis-muconate  (cytosol_0)
   Genes: fig|287.6618.peg.2731